Tyrosine metabolism in Streptococcus thermophilus MN ZLW 002
Subsystem of AGORA2 Streptococcus thermophilus MN ZLW 002, a genome-scale metabolic model of Streptococcus thermophilus MN ZLW 002, version 2.01. It holds 6 reactions and 24 genes.

1. 3, 4-Dihydroxyphenylethyleneglycol:NAD+ Oxidoreductase (34DHOXPEGOX), EC 1.1.1.1
   3,4-Dihydroxymandelaldehyde + H+ + NADH <-> 3,4-Dihydroxyphenylethyleneglycol + NAD+  (cytosol)
   Genes: Y1U_RS05090 or Y1U_RS08960 or WP_041827788.1 or Y1U_RS08945 or Y1U_RS08950 or Y1U_RS04905 or WP_014727524.1 or Y1U_RS08940 or WP_014622018.1 or Y1U_RS08955
   Rhea 31150; KEGG R04880; MetaNetX MNXR94833

2. 3-Maleylpyruvate cis-trans-isomerase (MPTI)
   Maleylpyruvate <-> 3-Fumarylpyruvate  (cytosol)
   Genes: WP_037622990.1

3. prephenate dehydrogenase (PPND), EC 1.3.1.12
   NAD+ + Prephenate -> 3-(4-hydroxyphenyl)pyruvate + CO2 + NADH  (cytosol)
   Genes: 1187956.3.651_15.peg
   MetaNetX MNXR4402

4. Tyrosine Transaminase (TYRTA), EC 2.6.1.1, 2.6.1.5, 2.6.1.57, 2.6.1.9
   2-Oxoglutarate + L-tyrosine <-> 3-(4-hydroxyphenyl)pyruvate + L-glutamate  (cytosol)
   Genes: 1187956.3.1096_21.peg or 1187956.3.1209_20.peg or 1187956.3.1463_21.peg or 1187956.3.26_18.peg
   KEGG R00734; MetaNetX MNXR105000

5. PrephenateNADP+ oxidoreductase(decarboxylating) (PPND2), EC 1.3.1.13
   NADP+ + Prephenate -> 3-(4-hydroxyphenyl)pyruvate + CO2 + NADPH  (cytosol)
   Genes: WP_011680945.1 or Y1U_RS03265
   MetaNetX MNXR4403

6. ATP:[protein]-L-tyrosine O-phosphotransferase (receptor-type) (PTPT)
   ATP + H+ + Protein tyrosine <-> Protein Tyrosine Phosphate + ADP  (cytosol)
   Genes: WP_014727600.1 or WP_014608575.1 or Y1U_RS06410 or WP_011225813.1 or WP_014621441.1 or WP_041827318.1